# Histidine metabolism - Burkholderia mallei 23344
KEGG pathway bmal00340
Organism: Burkholderia mallei 23344 (Prokaryotes > Bacteria > Betaproteobacteria > Burkholderia)
The steps and any description are KEGG's general ones. This genome's genes are matched to them by orthology.
Class: Metabolism > Amino acid metabolism

## Histidine biosynthesis, PRPP => histidine (module M00026, complete in this genome)
1) 5-Phospho-alpha-D-ribose 1-diphosphate <=> 1-(5-Phospho-D-ribosyl)-ATP. 1-(5-Phospho-D-ribosyl)-ATP + Diphosphate <=> ATP + 5-Phospho-alpha-D-ribose 1-diphosphate (R01071, EC 2.4.2.17). Catalysed by ATP phosphoribosyltransferase: hisG (DM55_1233); ATP phosphoribosyltransferase regulatory subunit: hisZ (DM55_3181).
2) 1-(5-Phospho-D-ribosyl)-ATP => Phosphoribosyl-AMP. 1-(5-Phospho-D-ribosyl)-ATP + H2O <=> Phosphoribosyl-AMP + Diphosphate (R04035, EC 3.6.1.31). Catalysed by phosphoribosyl-ATP pyrophosphohydrolase: hisE (DM55_1224).
3) Phosphoribosyl-AMP => 5-(5-Phospho-D-ribosylaminoformimino)-1-(5-phosphoribosyl)-imidazole-4-carboxamide. Phosphoribosyl-AMP + H2O <=> 5-(5-Phospho-D-ribosylaminoformimino)-1-(5-phosphoribosyl)-imidazole-4-carboxamide (R04037, EC 3.5.4.19). Catalysed by phosphoribosyl-AMP cyclohydrolase: DM55_1225.
4) 5-(5-Phospho-D-ribosylaminoformimino)-1-(5-phosphoribosyl)-imidazole-4-carboxamide <=> N-(5'-Phospho-D-1'-ribulosylformimino)-5-amino-1-(5''-phospho-D-ribosyl)-4-imidazolecarboxamide (R04640, EC 5.3.1.16). Catalysed by phosphoribosylformimino-5-aminoimidazole carboxamide ribotide isomerase: hisA (DM55_1227).
5) N-(5'-Phospho-D-1'-ribulosylformimino)-5-amino-1-(5''-phospho-D-ribosyl)-4-imidazolecarboxamide => D-erythro-1-(Imidazol-4-yl)glycerol 3-phosphate. N-(5'-Phospho-D-1'-ribulosylformimino)-5-amino-1-(5''-phospho-D-ribosyl)-4-imidazolecarboxamide + L-Glutamine <=> D-erythro-1-(Imidazol-4-yl)glycerol 3-phosphate + 1-(5'-Phosphoribosyl)-5-amino-4-imidazolecarboxamide + L-Glutamate (R04558, EC 4.3.2.10). Catalysed by imidazole glycerol-phosphate synthase subunit HisF: hisF (DM55_1226); imidazole glycerol-phosphate synthase subunit HisH: hisH (DM55_1228).
6) D-erythro-1-(Imidazol-4-yl)glycerol 3-phosphate => 3-(Imidazol-4-yl)-2-oxopropyl phosphate. D-erythro-1-(Imidazol-4-yl)glycerol 3-phosphate <=> 3-(Imidazol-4-yl)-2-oxopropyl phosphate + H2O (R03457, EC 4.2.1.19). Catalysed by imidazoleglycerol-phosphate dehydratase: DM55_1230.
7) 3-(Imidazol-4-yl)-2-oxopropyl phosphate <=> L-Histidinol phosphate. L-Histidinol phosphate + 2-Oxoglutarate <=> 3-(Imidazol-4-yl)-2-oxopropyl phosphate + L-Glutamate (R03243, EC 2.6.1.9). Catalysed by histidinol-phosphate aminotransferase: hisC (DM55_1072), hisC (DM55_1231).
8) L-Histidinol phosphate => L-Histidinol. L-Histidinol phosphate + H2O <=> L-Histidinol + Orthophosphate (R03013, EC 3.1.3.15). Catalysed by histidinol-phosphatase: DM55_1464.
9) L-Histidinol => L-Histidinal. L-Histidinol + NAD+ <=> L-Histidinal + NADH + H+ (R03012, EC 1.1.1.23). Catalysed by histidinol dehydrogenase: hisD (DM55_1232).
10) L-Histidinal => L-Histidine. L-Histidinal + H2O + NAD+ <=> L-Histidine + NADH + H+ (R01163, EC 1.1.1.23). Catalysed by histidinol dehydrogenase: hisD.

## Histidine degradation, histidine => N-formiminoglutamate => glutamate (module M00045, complete in this genome)
1) L-Histidine => Urocanate. L-Histidine <=> Urocanate + Ammonia (R01168, EC 4.3.1.3). Catalysed by histidine ammonia-lyase: hutH (DM55_2011).
2) Urocanate => 4-Imidazolone-5-propanoate. 4-Imidazolone-5-propanoate <=> Urocanate + H2O (R02914, EC 4.2.1.49). Catalysed by urocanate hydratase: hutU (DM55_2013).
3) 4-Imidazolone-5-propanoate => N-Formimino-L-glutamate. 4-Imidazolone-5-propanoate + H2O <=> N-Formimino-L-glutamate (R02288, EC 3.5.2.7). Catalysed by imidazolonepropionase: hutI (DM55_2015).
4) N-Formimino-L-glutamate => N-Formyl-L-glutamate. N-Formimino-L-glutamate + H2O <=> N-Formyl-L-glutamate + Ammonia (R02286, EC 3.5.3.13). Catalysed by formimidoylglutamate deiminase: hutF (DM55_2016).
5) N-Formyl-L-glutamate => L-Glutamate. N-Formyl-L-glutamate + H2O <=> Formate + L-Glutamate (R00525, EC 3.5.1.68). Catalysed by N-formylglutamate deformylase: hutG (DM55_2017).

## Further reactions
* L-Glutamate + L-Cysteine => gamma-L-Glutamyl-L-cysteine. ATP + L-Glutamate + L-Cysteine <=> ADP + Orthophosphate + gamma-L-Glutamyl-L-cysteine (R00894, EC 6.3.2.2). Catalysed by glutamate---cysteine ligase: gshA (DM55_1522), gshA (DM55_816).
* Imidazole-4-acetaldehyde => Imidazole-4-acetate. Imidazole-4-acetaldehyde + NAD+ + H2O <=> Imidazole-4-acetate + NADH + H+ (R04065, EC 1.2.1.3). Catalysed by aldehyde dehydrogenase (NAD+): DM55_2178, DM55_3154.

## Modules complete in this genome
* Histidine biosynthesis, PRPP => histidine (M00026)
* Histidine degradation, histidine => N-formiminoglutamate => glutamate (M00045)
